ModelinRefCondition_btocophe_c (bgoli/cbmpy-dev): genome-scale metabolic model of an organism or community that the file does not name
File ModelinRefCondition_btocophe_c.xml in the GitHub repository bgoli/cbmpy-dev.
Model "FAMESynFBAModel_5a03c09ddb57799ed03435916b9114e0" (cbmpy_fbc_model) generated with CBMPy (0.7.3.346) on Sun, 09 Oct 2016 21:56:27.

The model has 905 reactions, 817 metabolites and 0 genes. Metabolites by compartment: cytosol 696, periplasm 59, extracellular space 52, thylakoid lumen 10.
The model file names no subsystems; reactions are grouped by the subsystem or pathway that their identifiers have in BiGG, VMH, KEGG or MetaCyc, so a group may be only a fragment of its pathway.

Subsystems (reactions, genes):
- Cell Envelope Biosynthesis: 70, 0
- Cofactor and Prosthetic Group Biosynthesis: 67, 0
- Exchange and demand reactions: 61, 0
- Reactions with no subsystem: 47, 0
- Transport, Outer Membrane Porin: 44, 0
- Nucleotide Salvage Pathway: 40, 0
- Transport: 35, 0
- Arginine and proline metabolism: 34, 0
- Fatty acid biosynthesis: 30, 0
- Glycerophospholipid metabolism: 24, 0
- Transport, Inner Membrane: 23, 0
- Galactolipids metabolism: 23, 0
- Glycolysis / Gluconeogenesis: 22, 0
- Alternate Carbon Metabolism: 19, 0
- Tyrosine, Tryptophan, and Phenylalanine Metabolism: 19, 0
- tRNA charging: 19, 0
- Porphyrin and chlorophyll metabolism: 19, 0
- Purine and Pyrimidine Biosynthesis: 17, 0
- Oxidative Phosphorylation: 16, 0
- Valine, leucine, and isoleucine metabolism: 14, 0
- Carotenoid biosynthesis: 13, 0
- Pentose phosphate pathway: 12, 0
- Folate Metabolism: 12, 0
- Photosynthesis: 11, 0
- Inorganic Ion Transport and Metabolism: 11, 0
- Sulfolipid Biosynthesis: 10, 0
- Histidine metabolism: 10, 0
- Threonine and Lysine Metabolism: 10, 0
- Citric Acid Cycle: 7, 0
- Ubiquinone and other pterpenoids biosynthesis: 7, 0
- Alanine and Aspartate Metabolism: 6, 0
- Cysteine Metabolism: 6, 0
- Glutamate metabolism: 6, 0
- Lipopolysaccharide Biosynthesis / Recycling: 5, 0
- Pyruvate metabolism: 5, 0
- Glyoxylate and dicarboxylate metabolism: 5, 0
- Nitrogen metabolism: 5, 0
- Methionine Metabolism: 5, 0
- Vitamins and Cofactor Biosynthesis: 4, 0
- Riboflavin metabolism: 3, 0
- Starch and sucrose metabolism: 3, 0
- Fructose and mannose metabolism: 3, 0
- Terpenoid backbone biosynthesis: 3, 0
- Methylglyoxal Metabolism: 3, 0
- Anaplerotic Reactions: 3, 0
- Membrane Lipid Metabolism: 3, 0
- Peptidoglycan biosynthesis: 2, 0
- Vitamin B6 metabolism: 2, 0
- Butanoate metabolism: 2, 0
- Glyoxylate Metabolism: 2, 0
- Cofactor biosynthesis: Vitamin B12: 2, 0
- Heme Degradation: 2, 0
- PHB byosynthesis: 2, 0
- Nucleotides: 2, 0
- cyanophycin metabolism: 2, 0
- Central Metabolism: 2, 0
- Steroid biosynthesis: 2, 0
- Purine metabolism: 2, 0
- NAD Metabolism: 2, 0
- Pyrimidine metabolism: 2, 0
- Gluconeogenesis: 2, 0
- Glycine, serine, alanine, and threonine metabolism: 2, 0
- Polyprenyl Metabolism: 2, 0
- Glycogen and sucrose metabolism: 2, 0
- Tyrosine metabolism: 2, 0
- Folate biosynthesis: 2, 0
- Galactose metabolism: 2, 0
- Glutathione metabolism: 2, 0
- Glycine and Serine Metabolism: 2, 0
- Purine synthesis: 2, 0
- Transport: Thylakoid Membrane: 2, 0
- Nucleotide Metabolism: 1, 0
- Tetrahydrobiopterin: 1, 0
- ROS Detoxification: 1, 0
- Respiration: 1, 0
- Carbon fixation: 1, 0
- TCA cycle: 1, 0
- Amino Acid Metabolism: 1, 0
- Sulfur Cysteine and methionine metabolism: 1, 0
- Sterol Metabolism: 1, 0
- beta-Alanine metabolism: 1, 0
- Pyridoxine Metabolism: 1, 0
- Hydrogen production: 1, 0
- Phenylalanine metabolism: 1, 0
- Transport, Outer Membrane: 1, 0
- Cholesterol metabolism: 1, 0
- Thiamin Biosynthesis: 1, 0
- Thiamine metabolism: 1, 0
- CoA Biosynthesis: 1, 0
- Transport, extracellular: 1, 0
- Urea cycle/amino group metabolism: 1, 0
- Calvin cycle/Pentose phosphate pathway: 1, 0
- Biomass and maintenance functions: 1, 0
- IMP Biosynthesis: 1, 0
- Transport, ABC system: 1, 0
- Vitamin B12 metabolism: 1, 0
- COA SYNTHESIS: 1, 0
- Tryptophan metabolism: 1, 0
- Peptidoglycan Metabolism: 1, 0
- Cofactor and Prosthetic Group Biosynthesis, Porphyrin and Chlorophyll Metabolism: 1, 0
- Heme synthesis: 1, 0
- Inositol phosphate metabolism: 1, 0
- Terpenoid Biosynthesis: 1, 0
- Phenylalanine, tyrosine and tryptophan biosynthesis: 1, 0
- Glycerolipid metabolism: 1, 0
- Phylloquinone biosynthesis: 1, 0
- Glycine, serine and threonine metabolism: 1, 0
- Methionine and cysteine metabolism: 1, 0
- UREA CYCLE: 1, 0
- Photorespiration/Glyoxylate Degredation: 1, 0
- Aminosugar metabolism: 1, 0
- Carbohydrate Metabolism: 1, 0

Biomass reaction BiomassLipid: 0.13211 Digalactosyl-diacylglycerol(n-C16) + 0.009757 Digalactosyl-diacylglycerol(n-C16_1) + 0.00226 Digalactosyl-diacylglycerol(n-C18_0) + 0.002953 Digalactosyl-diacylglycerol(n-C18_1) + 0.002953 Digalactosyl-diacylglycerol(n-C18_1) + 0.033727 Digalactosyl-diacylglycerol(n-C18_2) + 0.073361 Digalactosyl-diacylglycerol(n-C18_3) + 0.000963 Digalactosyl-diacylglycerol(n-C18_3) + 0.00398 Digalactosyl-diacylglycerol(n-C18_4) + 0.192938 1,2-Diacyl-3-beta-D-galactosyl-sn-glycerol (n-C16) + 0.01123 1,2-Diacyl-3-beta-D-galactosyl-sn-glycerol (n-C16_1) + 0.000497 1,2-Diacyl-3-beta-D-galactosyl-sn-glycerol (n-C18_0) + 0.004602 1,2-Diacyl-3-beta-D-galactosyl-sn-glycerol (n-C18_1) + 0.004602 1,2-Diacyl-3-beta-D-galactosyl-sn-glycerol (n-C18_1) + 0.061434 1,2-Diacyl-3-beta-D-galactosyl-sn-glycerol (n-C18_2) + 0.091587 1,2-Diacyl-3-beta-D-galactosyl-sn-glycerol (n-C18_3) + 0.00046 1,2-Diacyl-3-beta-D-galactosyl-sn-glycerol (n-C18_3) + 0.002761 1,2-Diacyl-3-beta-D-galactosyl-sn-glycerol (n-C18_4) + 0.05087 Phosphatidylglycerol (dihexadecanoyl, n-C16_0) + 0.000867 Phosphatidylglycerol (dihexadec-9-enoyl, n-C16_1) + 0.001744 Phosphatidylglycerol (dioctadecanoyl, n-C18_0) + 0.003246 Phosphatidylglycerol (dioctadec-9-enoyl, n-C18_1) + 0.003246 Phosphatidylglycerol (dioctadec-enoyl, n-C18_1) + 0.032967 Phosphatidylglycerol (dioctadec-9-12-dienoyl, n-C18_2) + 6e-06 Phosphatidylglycerol (dioctadec-6-9-12-trienoyl, n-C18_3) + 0.008236 Phosphatidylglycerol (dioctadec-9-12-15-trienoyl, n-C18_3) + 6e-06 Phosphatidylglycerol (dioctadec-6-9-12-15-tetraenoyl, n-C18_4) + 0.151958 Sulfoquinovosyldiacylglycerol (n-C16_0) + 0.017555 Sulfoquinovosyldiacylglycerol (n-C16_1) + 0.003336 Sulfoquinovosyldiacylglycerol (n-C18_0) + 0.01952 Sulfoquinovosyldiacylglycerol (n-C18_1) + 0.01952 Sulfoquinovosyldiacylglycerol (n-C18_1) + 0.051887 Sulfoquinovosyldiacylglycerol (n-C18_2) + 0.001606 Sulfoquinovosyldiacylglycerol (n-C18_3) + 0.002224 Sulfoquinovosyldiacylglycerol (n-C18_3) + 6e-06 Sulfoquinovosyldiacylglycerol (n-C18_4) => Biomass Lipid

Biomass reaction BiomassProtein: 0.0849442 L-Alanine + 0.050423 L-Arginine + 0.0405602 L-Asparagine + 0.050323 L-Aspartate + 0.00996374 L-Cysteine + 0.0556556 L-Glutamine + 0.0605881 L-Glutamate + 0.0738726 Glycine + 0.018619 L-Histidine + 0.0628011 L-Isoleucine + 0.114131 L-Leucine + 0.0418688 L-Lysine + 0.0196255 L-Methionine + 0.040158 L-Phenylalanine + 0.0513274 L-Proline + 0.0580707 L-Serine + 0.0549512 L-Threonine + 0.0154991 L-Tryptophan + 0.0291865 L-Tyrosine + 0.0674315 L-Valine + 4.32 ATP + 4.32 H2O => 4.32 ADP + 4.32 Phosphate + 4.32 H+ + Biomass Protein